Vitamin B2 metabolism in Enterococcus faecalis ATCC 4200
Subsystem of AGORA2 Enterococcus faecalis ATCC 4200, a genome-scale metabolic model of Enterococcus faecalis ATCC 4200, version 2.01. It holds 8 reactions and 14 genes.

1. diaminohydroxyphosphoribosylaminopyrimidine deaminase (DHPPDA), EC 3.5.4.26
   2,5-Diamino-6-hydroxy-4-(5-phosphoribosylamino)-pyrimidine + H2O + H+ => 5-Amino-6-(5-phosphoribosylamino)uracil + Ammonium  (cytosol)
   Genes: WP_002362676.1

2. Ferroxidase (FERO), EC 1.16.3.1
   4 Fe2+ + 4 H+ + O2 => 4 Fe3+ + 2 H2O  (cytosol)
   Genes: EFDG_RS12565

3. GTP diphosphokinase (GTPDPK), EC 2.7.6.5
   ATP + GTP => AMP + Guanosine 3-diphosphate 5-triphosphate + H+  (cytosol)
   Genes: EFDG_RS19660 or (WP_002364172.1 or WP_002381475.1 or EFDG_RS06625)

4. 5-Nucleotidase (dTMP) (NTD5_a), EC 3.1.3.35, 3.1.3.5, 3.1.3.89
   H2O + NMN => phosphate + N-Ribosylnicotinamide  (cytosol)
   Genes: WP_025186426.1 or EFDG_RS14775 or WP_002386325.1

5. pyrimidine phosphatase (PMDPHT), EC 3.1.3.-
   5-Amino-6-(5-phosphoribitylamino)uracil + H2O => 4-(1-D-Ribitylamino)-5-aminouracil + phosphate  (cytosol)
   Genes: 565642.4.1130.peg

6. Riboflavin Kinase (RBFK), EC 2.7.1.26
   ATP + Riboflavin => ADP + FMN + H+  (cytosol)
   Genes: 565642.4.2719_17_19.peg

7. FMN Adenylyltransferase (FMNAT), EC 2.7.7.2
   ATP + FMN + H+ => FAD + Diphosphate  (cytosol)
   Genes: 565642.4.2719_17_19.peg

8. FMN reductase (FMNRx), EC 1.5.1.29
   FMN + H+ + NADH => Reduced FMN + NAD+  (cytosol)
   Genes: WP_002363762.1 or WP_002357432.1 or WP_002363763.1